L_lactis_3A (DriesClose/Validation-PaRMMoSaHN): L-valine biosynthesis
Organism: an organism or community that the file does not name
21 reactions and 9 genes.

reaction | equation | compartment | EC | gene rule | PMID
rxn00806_c0: L-Leucine:2-oxoglutarate aminotransferase | 2-Oxoglutarate + L-Leucine <=> L-Glutamate + 4MOP | cytosol | 2.6.1.42 | EABAIN_06920 | -
rxn00903_c0: L-Valine:2-oxoglutarate aminotransferase | 2-Oxoglutarate + L-Valine <=> L-Glutamate + 3-Methyl-2-oxobutanoate | cytosol | 2.6.1.42 | EABAIN_06920 | -
rxn01575_c0: L-Isoleucine:2-oxoglutarate aminotransferase | 2-Oxoglutarate + L-Isoleucine <=> L-Glutamate + 3MOP | cytosol | 2.6.1.42 | EABAIN_06920 | -
rxn15466_c0: (R)-2,3-Dihydroxy-3-methylbutanoate:NADP+ oxidoreductase (isomerizing) | NADP + (2R)-2,3-dihydroxy-3-methylbutanoate <=> H+ + NADPH + (2S)-2-hydroxy-2-methyl-3-oxobutanoate | cytosol | 1.1.1.86, 1.1.1.89 | EABAIN_06485 | -
rxn15491_c0: (S)-2-Acetolactate pyruvate-lyase (carboxylating) | TPP + (2S)-2-hydroxy-2-methyl-3-oxobutanoate <=> Pyruvate + 2-Hydroxyethyl-ThPP | cytosol | 2.2.1.6, 4.1.3.18 | (EABAIN_06315 or EABAIN_06475 or EABAIN_11345) and EABAIN_06480 | -
rxn00003_c0: pyruvate:pyruvate acetaldehydetransferase (decarboxylating) | H+ + 2 Pyruvate => CO2 + ALCTT | cytosol | 2.2.1.6, 4.1.3.18 | (EABAIN_06315 or EABAIN_06475 or EABAIN_11345) and EABAIN_06480 | -
rxn02185_c0: 2-Acetolactate pyruvate-lyase (carboxylating) | ALCTT + TPP <=> Pyruvate + 2-Hydroxyethyl-ThPP | cytosol | 2.2.1.6, 4.1.3.18 | (EABAIN_06315 or EABAIN_06475 or EABAIN_11345) and EABAIN_06480 | -
rxn00011_c0: pyruvate:thiamin diphosphate acetaldehydetransferase (decarboxylating) | H+ + Pyruvate + TPP => CO2 + 2-Hydroxyethyl-ThPP | cytosol | 2.2.1.6, 4.1.3.18 | EABAIN_00235 and (EABAIN_00240 or EABAIN_06480) and (EABAIN_06315 or EABAIN_06475 or EABAIN_11345) | -
rxn03194_c0: (S)-2-Aceto-2-hydroxybutanoate pyruvate-lyase (carboxylating) | 2-Hydroxyethyl-ThPP + 2-Oxobutyrate <=> TPP + 2-Aceto-2-hydroxybutanoate | cytosol | 2.2.1.6, 4.1.3.18 | (EABAIN_06315 or EABAIN_06475 or EABAIN_11345) and EABAIN_06480 | -
rxn03436_c0: (S)-2-Aceto-2-hydroxybutanoate:NADP+ oxidoreductase (isomerizing) | 2-Aceto-2-hydroxybutanoate <=> (R)-3-Hydroxy-3-methyl-2-oxopentanoate | cytosol | 1.1.1.86, 1.1.1.89 | EABAIN_06485 | -
rxn03435_c0: (R)-2,3-Dihydroxy-3-methylpentanoate:NADP+ oxidoreductase (isomerizing) | NADP + 2,3-Dihydroxy-3-methylvalerate <=> H+ + NADPH + (R)-3-Hydroxy-3-methyl-2-oxopentanoate | cytosol | 1.1.1.86, 1.1.1.89 | EABAIN_06485 | -
rxn08764_c0: ketol-acid reductoisomerase (2-Acetolactate) | H+ + NADPH + 2-Aceto-2-hydroxybutanoate <=> NADP + 2,3-Dihydroxy-3-methylvalerate | cytosol | 1.1.1.86, 1.1.1.89 | EABAIN_06485 | -
rxn03437_c0: (R)-2,3-Dihydroxy-3-methylpentanoate hydro-lyase | 2,3-Dihydroxy-3-methylvalerate => H2O + 3MOP | cytosol | 4.2.1.9 | EABAIN_06470 | -
rxn09889_c0: dihydroxy-acid dehydratase (2,3-dihydroxy-3-methylpentanoate) | 2,3-Dihydroxy-3-methylvalerate => H2O + (R)-2-Oxo-3-methylpentanoate | cytosol | 4.2.1.9 | EABAIN_06470 | -
rxn08043_c0: pyruvate:2-oxobutanoate acetaldehydetransferase (decarboxylating) | H+ + Pyruvate + 2-Oxobutyrate => CO2 + 2-Aceto-2-hydroxybutanoate | cytosol | 2.2.1.6, 4.1.3.18 | (EABAIN_06315 or EABAIN_06475 or EABAIN_11345) and EABAIN_06480 | -
rxn15021_c0: pyruvate:pyruvate acetaldehydetransferase (decarboxylating) | H+ + 2 Pyruvate => CO2 + (2S)-2-hydroxy-2-methyl-3-oxobutanoate | cytosol | 2.2.1.6, 4.1.3.18 | (EABAIN_06315 or EABAIN_06475 or EABAIN_11345) and EABAIN_06480 | -
rxn15511_c0: (S)-2-Acetolactate methylmutase | (2S)-2-hydroxy-2-methyl-3-oxobutanoate <=> 2-Oxo-3-hydroxyisovalerate | cytosol | 1.1.1.86, 1.1.1.89 | EABAIN_06485 | -
rxn03068_c0: (R)-2,3-Dihydroxy-3-methylbutanoate:NADP+ oxidoreductase (isomerizing) | NADP + 2,3-Dihydroxy-isovalerate <=> H+ + NADPH + 2-Oxo-3-hydroxyisovalerate | cytosol | 1.1.1.86, 1.1.1.89 | EABAIN_06485 | -
rxn02186_c0: 2,3-Dihydroxy-3-methylbutanoate:NADP+ oxidoreductase (isomerizing) | H+ + ALCTT + NADPH => NADP + 2,3-Dihydroxy-isovalerate | cytosol | 1.1.1.86, 1.1.1.89 | EABAIN_06485 | -
rxn00898_c0: 2,3-Dihydroxy-3-methylbutanoate hydro-lyase | 2,3-Dihydroxy-isovalerate => H2O + 3-Methyl-2-oxobutanoate | cytosol | 4.2.1.9 | EABAIN_06470 | -
rxn15467_c0: (R)-2,3-Dihydroxy-3-methylbutanoate hydro-lyase | (2R)-2,3-dihydroxy-3-methylbutanoate => H2O + 3-Methyl-2-oxobutanoate | cytosol | 4.2.1.9 | EABAIN_06470 | -

Genes: EABAIN_06315, EABAIN_06475, EABAIN_11345, EABAIN_06480, EABAIN_00235, EABAIN_00240, EABAIN_06920, EABAIN_06470, EABAIN_06485